Sterol Biosynthesis in an organism or community that the file does not name
Subsystem of M_barkeri_iAF692 (ankueken/network_reduction_by_balanced_complexes), a genome-scale metabolic model of an organism or community that the file does not name. It holds 3 reactions.
The model file names no subsystems; reactions are grouped by the subsystem or pathway that their identifiers have in BiGG, VMH, KEGG or MetaCyc, so a group may be only a fragment of its pathway.

1. Mevalonate kinase  atp, EC 2.7.1.36
   ATP C10H12N5O13P3 + mev_R -> R 5 Phosphomevalonate C6H10O7P + ADP C10H12N5O10P2 + H+  (cytosol)

2. Phosphomevalonate kinase, EC 2.7.4.2
   R 5 Phosphomevalonate C6H10O7P + ATP C10H12N5O13P3 -> R 5 Diphosphomevalonate C6H10O10P2 + ADP C10H12N5O10P2  (cytosol)

3. Diphosphomevalonate decarboxylase, EC 4.1.1.33
   R 5 Diphosphomevalonate C6H10O10P2 + ATP C10H12N5O13P3 -> ADP C10H12N5O10P2 + CO2 + Isopentenyl diphosphate + Phosphate  (cytosol)